sitosterol degradation to androstenedione in an organism or community that the file does not name
Subsystem of GCA_029023785.1 (dienerlab/2026_strain_course), a genome-scale metabolic model of an organism or community that the file does not name. It holds 19 reactions and 1 gene.

- CoA + 3-Oxoadipyl-CoA => Acetyl-CoA + Succinyl-CoA in the cytosol. Succinyl-CoA:acetyl-CoA C-acyltransferase (EC 2.3.1.16, 2.3.1.9), encoded by CP118955_1_1578. KEGG R00829; MetaNetX MNXR94967.
- Acetyl-CoA + Propionyl-CoA <=> CoA + 2-Methylacetoacetyl-CoA in the cytosol. acetyl-CoA:propanoyl-CoA 2-C-acetyltransferase (EC 2.3.1.16, 2.3.1.9), encoded by CP118955_1_1578. KEGG R00927; MetaNetX MNXR95195.
- Acetyl-CoA + Butyryl-CoA <=> CoA + 3-Oxohexanoyl-CoA in the cytosol. butanoyl-CoA:acetyl-CoA C-butanoyltransferase (EC 2.3.1.16, 2.3.1.9), encoded by CP118955_1_1578. KEGG R01177; MetaNetX MNXR95196.
- Acetyl-CoA + Octanoyl-CoA <=> CoA + 3-Oxodecanoyl-CoA in the cytosol. Octanoyl-CoA:acetyl-CoA C-acyltransferase (EC 2.3.1.16, 2.3.1.9), encoded by CP118955_1_1578. KEGG R03778; MetaNetX MNXR95198.
- Acetyl-CoA + Myristoyl-CoA <=> CoA + 3-Oxopalmitoyl-CoA in the cytosol. myristoyl-CoA:acetylCoA C-myristoyltransferase (EC 2.3.1.16, 2.3.1.9), encoded by CP118955_1_1578. KEGG R03991; MetaNetX MNXR95203.
- Acetyl-CoA + Decanoyl-CoA <=> CoA + 3-Oxododecanoyl-CoA in the cytosol. Decanoyl-CoA:acetyl-CoA C-acyltransferase (EC 2.3.1.16, 2.3.1.9), encoded by CP118955_1_1578. KEGG R04742; MetaNetX MNXR95200.
- Acetyl-CoA + Hexanoyl-CoA <=> CoA + 3-Oxooctanoyl-CoA in the cytosol. Hexanoyl-CoA:acetyl-CoA C-acyltransferase (EC 2.3.1.16, 2.3.1.9), encoded by CP118955_1_1578. KEGG R04747; MetaNetX MNXR109092.
- CoA + Benzoyl acetyl-CoA <=> H+ + Acetyl-CoA + Benzoyl-CoA in the cytosol. rxn03796 (EC 2.3.1.16, 2.3.1.9), encoded by CP118955_1_1578. KEGG R05506; MetaNetX MNXR109642.
- Acetyl-CoA + Acyl-CoA <=> CoA + 3-Oxoacyl-CoA in the cytosol. Acyl-CoA:acetyl-CoA C-acyltransferase (EC 2.3.1.16, 2.3.1.9), encoded by CP118955_1_1578. KEGG R00391; MetaNetX MNXR100928.
- Acetyl-CoA + Lauroyl-CoA <=> CoA + 3-Oxotetradecanoyl-CoA in the cytosol. Lauroyl-CoA:acetyl-CoA C-acyltransferase (EC 2.3.1.16, 2.3.1.9), encoded by CP118955_1_1578. KEGG R03858; MetaNetX MNXR95201.
- Acetyl-CoA + OPC6-CoA <=> CoA + 3-Oxo-OPC8-CoA in the cytosol. rxn07681 (EC 2.3.1.16, 2.3.1.9), encoded by CP118955_1_1578. KEGG R07891; MetaNetX MNXR111474.
- Acetyl-CoA + OPC4-CoA <=> CoA + 3-Oxo-OPC6-CoA in the cytosol. rxn07685 (EC 2.3.1.16, 2.3.1.9), encoded by CP118955_1_1578. KEGG R07895; MetaNetX MNXR111478.
- Acetyl-CoA + (+)-7-Isojasmonic acid CoA <=> CoA + 3-Oxo-OPC4-CoA in the cytosol. rxn07689 (EC 2.3.1.16, 2.3.1.9), encoded by CP118955_1_1578. KEGG R07899; MetaNetX MNXR111482.
- Acetyl-CoA + (4Z,7Z,10Z,13Z,16Z,19Z)-Docosahexaenoyl-CoA <=> CoA + (6Z,9Z,12Z,15Z,18Z,21Z)-3-Oxotetracosahexa-6,9,12,15,18,21-enoyl-CoA in the cytosol. rxn07727 (EC 2.3.1.16, 2.3.1.9), encoded by CP118955_1_1578. KEGG R07937; MetaNetX MNXR111520.
- Acetyl-CoA + (4Z,7Z,10Z,13Z,16Z)-Docosapentaenoyl-CoA <=> CoA + (6Z,9Z,12Z,15Z,18Z)-3-Oxotetracosapenta-6,9,12,15,18-enoyl-CoA in the cytosol. rxn07743 (EC 2.3.1.16, 2.3.1.9), encoded by CP118955_1_1578. KEGG R07953; MetaNetX MNXR111536.
- CoA + 7-Methyl-3-oxo-6-octenoyl-CoA <=> Acetyl-CoA + 5-Methylhex-4-enoyl-CoA in the cytosol. 7-methyl-3-oxo-6-octenoyl-CoA:acetyl-CoA C-acyltransferase (EC 2.3.1.16, 2.3.1.9), encoded by CP118955_1_1578. KEGG R08091; MetaNetX MNXR111670.
- CoA + 5-Methyl-3-oxo-4-hexenoyl-CoA <=> H+ + Acetyl-CoA + Dimethylacryloyl-CoA in the cytosol. 3-methylcrotonyl-CoA:acetyl-CoA C-acyltransferase (EC 2.3.1.16, 2.3.1.9), encoded by CP118955_1_1578. KEGG R08095; MetaNetX MNXR111674.
- CoA + 3alpha,7alpha-Dihydroxy-5beta-24-oxocholestanoyl-CoA => Propionyl-CoA + Chenodeoxyglycocholoyl-CoA in the cytosol. acetyl-CoA C-acyltransferase, putative / 3-ketoacyl-CoA thiolase, putative (EC 2.3.1.16, 2.3.1.9), encoded by CP118955_1_1578.
- CoA + 3-Oxostearoyl-CoA => H+ + Acetyl-CoA + Palmitoyl-CoA in the cytosol. 3-ketoacyl-CoA thiolase (EC 2.3.1.16, 2.3.1.9), encoded by CP118955_1_1578.